One subsystem of AGORA2 Escherichia coli PA24, a genome-scale metabolic model of Escherichia coli PA24, version 2.01: 190 reactions and 31 genes (part 2 of 2).

98. anteisoheptadecanoyl-CDPdiacylglycerolsn-glycerol-3-phosphate 3-phosphatidyltransferase, EC 2.7.8.5
   CDP-1,2-dianteisoheptadecanoylglycerol (14-methyl-hexadecanoyl, anteiso-C17) + Glycerol 3-phosphate → CMP + H+ + Phosphatidylglycerophosphate (14-methyl-hexadecanoyl, anteiso-C17)  (cytosol)
   Genes: ECPA24_RS13200 or ECPA24_RS16015
   MetaNetX MNXR28717

99. anteisoheptadecanoyl-Phosphatidylglycerophosphate phosphohydrolase, EC 3.1.3.27
   H2O + Phosphatidylglycerophosphate (14-methyl-hexadecanoyl, anteiso-C17) → Phosphatidylglycerol (14-methyl-hexadecanoyl, anteiso-C17) + phosphate  (cytosol)
   Genes: ECPA24_RS22495 or ECPA24_RS16445
   MetaNetX MNXR28723

100. anteisoheptadecanoyl-CDPdiacylglycerol-serine O-phosphatidyltransferase, EC 2.7.8.8
   CDP-1,2-dianteisoheptadecanoylglycerol (14-methyl-hexadecanoyl, anteiso-C17) + L-serine → CMP + H+ + Phosphatidylserine (14-methyl-hexadecanoyl, anteiso-C17)  (cytosol)
   Genes: ECPA24_RS09450
   MetaNetX MNXR28684

101. anteisoheptadecanoyl-phosphatidylserine decarboxylase, EC 4.1.1.65
   H+ + Phosphatidylserine (14-methyl-hexadecanoyl, anteiso-C17) → CO2 + Phosphatidylethanolamine (14-methyl-hexadecanoyl, anteiso-C17)  (cytosol)
   Genes: ECPA24_RS01415
   MetaNetX MNXR28690

102. isotetradecanoyl-glycerol-3-phosphate O-acyltransferase, EC 2.3.1.15
   Glycerol 3-phosphate + H+ + fa1coa,Iso-C14:0 CoA Isotetradecanoyl-CoA → 1-isotetradecanoyl-sn-glycerol 3-phosphate (12-methyl-tridecanoyl, iso-C14) + CoA  (cytosol)
   Genes: ECPA24_RS02075 or (ECPA24_RS07210 and ECPA24_RS18145)
   MetaNetX MNXR28664

103. isotetradecanoyl-1-acylglycerol-3-phosphate O-acyltransferase, EC 2.3.1.51
   1-isotetradecanoyl-sn-glycerol 3-phosphate (12-methyl-tridecanoyl, iso-C14) + fa1coa,Iso-C14:0 CoA Isotetradecanoyl-CoA → CoA + H+ + 1,2-diisotetradecanoyl-sn-glycerol 3-phosphate (12-methyl-tridecanoyl, iso-C14)  (cytosol)
   Genes: ECPA24_RS07405
   MetaNetX MNXR28673

104. isotetradecanoyl-phosphatidate cytidylyltransferase, EC 2.7.7.41
   CTP + H+ + 1,2-diisotetradecanoyl-sn-glycerol 3-phosphate (12-methyl-tridecanoyl, iso-C14) → CDP-1,2-diisotetradecanoylglycerol (12-methyl-tridecanoyl, iso-C14) + Diphosphate  (cytosol)
   Genes: ECPA24_RS16010 or ECPA24_RS23800
   MetaNetX MNXR80503

105. isotetradecanoyl-CDPdiacylglycerolsn-glycerol-3-phosphate 3-phosphatidyltransferase, EC 2.7.8.5
   CDP-1,2-diisotetradecanoylglycerol (12-methyl-tridecanoyl, iso-C14) + Glycerol 3-phosphate → CMP + H+ + Phosphatidylglycerophosphate (12-methyltridecanoyl, iso-C14)  (cytosol)
   Genes: ECPA24_RS16015 or ECPA24_RS13200
   MetaNetX MNXR28718

106. isotetradecanoyl-Phosphatidylglycerophosphate phosphohydrolase, EC 3.1.3.27
   H2O + Phosphatidylglycerophosphate (12-methyltridecanoyl, iso-C14) → Phosphatidylglycerol (12-methyltridecanoyl, iso-C14) + phosphate  (cytosol)
   Genes: ECPA24_RS22495 or ECPA24_RS16445
   MetaNetX MNXR28724

107. isotetradecanoyl-CDPdiacylglycerol-serine O-phosphatidyltransferase, EC 2.7.8.8
   CDP-1,2-diisotetradecanoylglycerol (12-methyl-tridecanoyl, iso-C14) + L-serine → CMP + H+ + Phosphatidylserine (12-methyl-tridecanoyl, iso-C14)  (cytosol)
   Genes: ECPA24_RS09450
   MetaNetX MNXR28685

108. isotetradecanoyl-phosphatidylserine decarboxylase, EC 4.1.1.65
   H+ + Phosphatidylserine (12-methyl-tridecanoyl, iso-C14) → CO2 + Phosphatidylethanolamine (12-methyl-tridecanoyl, iso-C14)  (cytosol)
   Genes: ECPA24_RS01415
   MetaNetX MNXR28691

109. isopentadecanoyl-glycerol-3-phosphate O-acyltransferase, EC 2.3.1.15
   Glycerol 3-phosphate + H+ + fa3coa,Iso-C15:0 CoA Isopentadecanoyl-CoA → 1-isopentadecanoyl-sn-glycerol 3-phosphate (13-methyl-tetradecanoyl, iso-C15) + CoA  (cytosol)
   Genes: ECPA24_RS02075 or (ECPA24_RS18145 and ECPA24_RS07210)
   MetaNetX MNXR28665

110. isopentadecanoyl-1-acylglycerol-3-phosphate O-acyltransferase, EC 2.3.1.51
   1-isopentadecanoyl-sn-glycerol 3-phosphate (13-methyl-tetradecanoyl, iso-C15) + fa3coa,Iso-C15:0 CoA Isopentadecanoyl-CoA → CoA + H+ + 1,2-diisopentadecanoyl-sn-glycerol 3-phosphate (13-methyl-tetradecanoyl, iso-C15)  (cytosol)
   Genes: ECPA24_RS07405
   MetaNetX MNXR28674

111. isopentadecanoyl-phosphatidate cytidylyltransferase, EC 2.7.7.41
   CTP + H+ + 1,2-diisopentadecanoyl-sn-glycerol 3-phosphate (13-methyl-tetradecanoyl, iso-C15) → CDP-1,2-diisopentadecanoylglycerol (13-methyl-tetradecanoyl, iso-C15) + Diphosphate  (cytosol)
   Genes: ECPA24_RS23800 or ECPA24_RS16010
   MetaNetX MNXR80504

112. isopentadecanoyl-CDPdiacylglycerolsn-glycerol-3-phosphate 3-phosphatidyltransferase, EC 2.7.8.5
   CDP-1,2-diisopentadecanoylglycerol (13-methyl-tetradecanoyl, iso-C15) + Glycerol 3-phosphate → CMP + H+ + Phosphatidylglycerophosphate (13-methyltetradecanoyl, iso-C15)  (cytosol)
   Genes: ECPA24_RS16015 or ECPA24_RS13200
   MetaNetX MNXR28719

113. isopentadecanoyl-Phosphatidylglycerophosphate phosphohydrolase, EC 3.1.3.27
   H2O + Phosphatidylglycerophosphate (13-methyltetradecanoyl, iso-C15) → Phosphatidylglycerol (13-methyltetradecanoyl, iso-C15) + phosphate  (cytosol)
   Genes: ECPA24_RS22495 or ECPA24_RS16445
   MetaNetX MNXR28725

114. isopentadecanoyl-CDPdiacylglycerol-serine O-phosphatidyltransferase, EC 2.7.8.8
   CDP-1,2-diisopentadecanoylglycerol (13-methyl-tetradecanoyl, iso-C15) + L-serine → CMP + H+ + Phosphatidylserine (13-methyl-tetradecanoyl, iso-C15)  (cytosol)
   Genes: ECPA24_RS09450
   MetaNetX MNXR28686

115. isopentadecanoyl-phosphatidylserine decarboxylase, EC 4.1.1.65
   H+ + Phosphatidylserine (13-methyl-tetradecanoyl, iso-C15) → CO2 + Phosphatidylethanolamine (13-methyl-tetradecanoyl, iso-C15)  (cytosol)
   Genes: ECPA24_RS01415
   MetaNetX MNXR28692

116. isohexadecanoyl-glycerol-3-phosphate O-acyltransferase, EC 2.3.1.15
   Glycerol 3-phosphate + H+ + fa6coa,Iso-C16:0 CoA Isohexadecanoyl-CoA → 1-isohexadecanoyl-sn-glycerol 3-phosphate (14-methyl-pentadecanoyl, iso-C16) + CoA  (cytosol)
   Genes: ECPA24_RS02075 or (ECPA24_RS07210 and ECPA24_RS18145)
   MetaNetX MNXR28667

117. isohexadecanoyl-1-acylglycerol-3-phosphate O-acyltransferase, EC 2.3.1.51
   1-isohexadecanoyl-sn-glycerol 3-phosphate (14-methyl-pentadecanoyl, iso-C16) + fa6coa,Iso-C16:0 CoA Isohexadecanoyl-CoA → CoA + H+ + 1,2-diisohexadecanoyl-sn-glycerol 3-phosphate (14-methyl-pentadecanoyl, iso-C16)  (cytosol)
   Genes: ECPA24_RS07405
   MetaNetX MNXR28676

118. isohexadecanoyl-phosphatidate cytidylyltransferase, EC 2.7.7.41
   CTP + H+ + 1,2-diisohexadecanoyl-sn-glycerol 3-phosphate (14-methyl-pentadecanoyl, iso-C16) → CDP-1,2-diisohexadecanoylglycerol (14-methyl-pentadecanoyl, iso-C16) + Diphosphate  (cytosol)
   Genes: ECPA24_RS16010 or ECPA24_RS23800
   MetaNetX MNXR80506

119. isohexadecanoyl-CDPdiacylglycerolsn-glycerol-3-phosphate 3-phosphatidyltransferase, EC 2.7.8.5
   CDP-1,2-diisohexadecanoylglycerol (14-methyl-pentadecanoyl, iso-C16) + Glycerol 3-phosphate → CMP + H+ + Phosphatidylglycerophosphate (14-methylpentadecanoyl, iso-C16)  (cytosol)
   Genes: ECPA24_RS13200 or ECPA24_RS16015
   MetaNetX MNXR28721

120. isohexadecanoyl-Phosphatidylglycerophosphate phosphohydrolase, EC 3.1.3.27
   H2O + Phosphatidylglycerophosphate (14-methylpentadecanoyl, iso-C16) → Phosphatidylglycerol (14-methylpentadecanoyl, iso-C16) + phosphate  (cytosol)
   Genes: ECPA24_RS22495 or ECPA24_RS16445
   MetaNetX MNXR28727

121. isohexadecanoyl-CDPdiacylglycerol-serine O-phosphatidyltransferase, EC 2.7.8.8
   CDP-1,2-diisohexadecanoylglycerol (14-methyl-pentadecanoyl, iso-C16) + L-serine → CMP + H+ + Phosphatidylserine (14-methyl-pentadecanoyl, iso-C16)  (cytosol)
   Genes: ECPA24_RS09450
   MetaNetX MNXR28688

122. isohexadecanoyl-phosphatidylserine decarboxylase, EC 4.1.1.65
   H+ + Phosphatidylserine (14-methyl-pentadecanoyl, iso-C16) → CO2 + Phosphatidylethanolamine (14-methyl-pentadecanoyl, iso-C16)  (cytosol)
   Genes: ECPA24_RS01415
   MetaNetX MNXR28694

123. isoheptadecanoyl-glycerol-3-phosphate O-acyltransferase, EC 2.3.1.15
   Glycerol 3-phosphate + fa11coa, Iso-C17:0 CoA Isoheptadecanoyl-CoA → 1-isoheptadecanoyl-sn-glycerol 3-phosphate (15-methyl-hexadecanoyl, iso-C17) + CoA  (cytosol)
   Genes: ECPA24_RS02075 or (ECPA24_RS18145 and ECPA24_RS07210)
   MetaNetX MNXR28662

124. isoheptadecanoyl-1-acylglycerol-3-phosphate O-acyltransferase, EC 2.3.1.51
   1-isoheptadecanoyl-sn-glycerol 3-phosphate (15-methyl-hexadecanoyl, iso-C17) + fa11coa, Iso-C17:0 CoA Isoheptadecanoyl-CoA → CoA + 1,2-diisoheptadecanoyl-sn-glycerol 3-phosphate (15-methyl-hexadecanoyl, iso-C17)  (cytosol)
   Genes: ECPA24_RS07405
   MetaNetX MNXR28672

125. isoheptadecanoyl-phosphatidate cytidylyltransferase, EC 2.7.7.41
   CTP + H+ + 1,2-diisoheptadecanoyl-sn-glycerol 3-phosphate (15-methyl-hexadecanoyl, iso-C17) → CDP-1,2-diisoheptadecanoylglycerol (15-methyl-hexadecanoyl, iso-C17) + Diphosphate  (cytosol)
   Genes: ECPA24_RS23800 or ECPA24_RS16010
   MetaNetX MNXR80501

126. isoheptadecanoyl-CDPdiacylglycerolsn-glycerol-3-phosphate 3-phosphatidyltransferase, EC 2.7.8.5
   CDP-1,2-diisoheptadecanoylglycerol (15-methyl-hexadecanoyl, iso-C17) + Glycerol 3-phosphate → CMP + H+ + Phosphatidylglycerophosphate (15-methyl-hexadecanoyl, iso-C17)  (cytosol)
   Genes: ECPA24_RS13200 or ECPA24_RS16015
   MetaNetX MNXR28716

127. isoheptadecanoyl-Phosphatidylglycerophosphate phosphohydrolase, EC 3.1.3.27
   H2O + Phosphatidylglycerophosphate (15-methyl-hexadecanoyl, iso-C17) → Phosphatidylglycerol (15-methyl-hexadecanoyl, iso-C17) + phosphate  (cytosol)
   Genes: ECPA24_RS22495 or ECPA24_RS16445
   MetaNetX MNXR28722

128. isoheptadecanoyl-CDPdiacylglycerol-serine O-phosphatidyltransferase, EC 2.7.8.8
   CDP-1,2-diisoheptadecanoylglycerol (15-methyl-hexadecanoyl, iso-C17) + L-serine → CMP + H+ + Phosphatidylserine (15-methyl-hexadecanoyl, iso-C17)  (cytosol)
   Genes: ECPA24_RS09450
   MetaNetX MNXR28683

129. isoheptadecanoyl-phosphatidylserine decarboxylase, EC 4.1.1.65
   H+ + Phosphatidylserine (15-methyl-hexadecanoyl, iso-C17) → CO2 + Phosphatidylethanolamine (15-methyl-hexadecanoyl, iso-C17)  (cytosol)
   Genes: ECPA24_RS01415
   MetaNetX MNXR28689

130. Glycerol-3-Phosphate Dehydrogenase (NAD), EC 1.1.1.94
   Glycerol 3-phosphate + NAD+ ⇌ Dihydroxyacetone phosphate + H+ + NADH  (cytosol)
   Genes: ECPA24_RS04435
   MetaNetX MNXR2438

131. Alkaline Phosphatase, EC 3.1.3.1
   Dihydroxyacetone phosphate + H2O → glycerone + phosphate  (cytosol)
   Genes: ECPA24_RS22685
   MetaNetX MNXR662

132. glycerol-3-phosphate dehydrogenase (NADP), EC 1.1.1.94
   Glycerol 3-phosphate + NADP+ → Dihydroxyacetone phosphate + H+ + NADPH  (cytosol)
   Genes: ECPA24_RS04435
   Rhea 11099; KEGG R00844; MetaNetX MNXR99877

133. glycerol-3-phosphate dehydrogenase (ubiquinone-8), EC 1.1.99.5
   Glycerol 3-phosphate + Ubiquinone-8 → Dihydroxyacetone phosphate + Ubiquinol-8  (cytosol)
   Genes: ECPA24_RS05500 or (ECPA24_RS11080 and ECPA24_RS11075)
   MetaNetX MNXR69074

134. glycerol-3-phosphate dehydrogenase (menaquinone-8), EC 1.1.99.5
   Glycerol 3-phosphate + Menaquinone 8 → Dihydroxyacetone phosphate + Menaquinol 8  (cytosol)
   Genes: ECPA24_RS05500 or (ECPA24_RS11075 and ECPA24_RS11080)
   MetaNetX MNXR26706

135. glycerol-3-phosphate dehydrogenase (demethylmenaquinone-8), EC 1.1.99.5
   2-Demethylmenaquinone 8 + Glycerol 3-phosphate → 2-Demethylmenaquinol 8 + Dihydroxyacetone phosphate  (cytosol)
   Genes: ECPA24_RS05500 or (ECPA24_RS11080 and ECPA24_RS11075)
   MetaNetX MNXR69075

136. glycerol 3 phosphate dehydrogenase FAD irreversible
   FAD + Glycerol 3-phosphate → Dihydroxyacetone phosphate + FADH2  (cytosol)
   Genes: ECPA24_RS11075 or ECPA24_RS05500 or ECPA24_RS11080

137. Phosphatidylserine syntase (n-C14:0), EC 2.7.8.8
   CDP-1,2-ditetradecanoylglycerol + L-serine → CMP + H+ + phosphatidylserine (ditetradecanoyl, n-C14:0)  (cytosol)
   Genes: ECPA24_RS09450
   MetaNetX MNXR69813

138. Phosphatidylserine decarboxylase (n-C14:0), EC 4.1.1.65
   H+ + phosphatidylserine (ditetradecanoyl, n-C14:0) → CO2 + phosphatidylethanolamine (ditetradecanoyl, n-C14:0)  (cytosol)
   Genes: ECPA24_RS01415
   MetaNetX MNXR69802

139. 6-carboxyhexanoate-CoA ligase, EC 6.2.1.14
   ATP + CoA + Pimelate → AMP + Pimeloyl-CoA + Diphosphate  (cytosol)
   MetaNetX MNXR1141

140. diacylglycerol kinase (n-C12:0), EC 2.7.1.107
   1,2-Diacyl-sn-glycerol (didodecanoyl, n-C12:0) + ATP → ADP + H+ + 1,2-didodecanoyl-sn-glycerol 3-phosphate  (cytosol)
   Genes: ECPA24_RS18805 or ECPA24_RS02070
   MetaNetX MNXR94179

141. diacylglycerol kinase (n-C14:0), EC 2.7.1.107
   1,2-Diacyl-sn-glycerol (ditetradecanoyl, n-C14:0) + ATP → ADP + H+ + 1,2-ditetradecanoyl-sn-glycerol 3-phosphate  (cytosol)
   Genes: ECPA24_RS18805 or ECPA24_RS02070
   MetaNetX MNXR94180

142. diacylglycerol kinase (n-C14:1), EC 2.7.1.107
   1,2-Diacyl-sn-glycerol (ditetradec-7-enoyl, n-C14:1) + ATP → ADP + H+ + 1,2-ditetradec-7-enoyl-sn-glycerol 3-phosphate  (cytosol)
   Genes: ECPA24_RS18805 or ECPA24_RS02070
   MetaNetX MNXR94181

143. diacylglycerol kinase (n-C16:0), EC 2.7.1.107
   1,2-Diacyl-sn-glycerol (dihexadecanoyl, n-C16:0) + ATP → ADP + H+ + 1,2-dihexadecanoyl-sn-glycerol 3-phosphate  (cytosol)
   Genes: ECPA24_RS18805 or ECPA24_RS02070
   MetaNetX MNXR82117

144. diacylglycerol kinase (n-C16:1), EC 2.7.1.107
   1,2-Diacyl-sn-glycerol (dihexadec-9-enoyl, n-C16:1) + ATP → ADP + H+ + 1,2-dihexadec-9-enoyl-sn-glycerol 3-phosphate  (cytosol)
   Genes: ECPA24_RS18805 or ECPA24_RS02070
   MetaNetX MNXR94182

145. diacylglycerol kinase (n-C18:0), EC 2.7.1.107
   1,2-Diacyl-sn-glycerol (dioctadecanoyl, n-C18:0) + ATP → ADP + H+ + 1,2-dioctadecanoyl-sn-glycerol 3-phosphate  (cytosol)
   Genes: ECPA24_RS02070 or ECPA24_RS18805
   MetaNetX MNXR94183

146. diacylglycerol kinase (n-C18:1), EC 2.7.1.107
   1,2-Diacyl-sn-glycerol (dioctadec-11-enoyl, n-C18:1) + ATP → ADP + H+ + 1,2-dioctadec-11-enoyl-sn-glycerol 3-phosphate  (cytosol)
   Genes: ECPA24_RS02070 or ECPA24_RS18805
   MetaNetX MNXR94184

147. Glycerophosphodiester Phosphodiesterase (Glycerophosphocholine), EC 3.1.4.2, 3.1.4.46
   sn-Glycero-3-phosphocholine + H2O → Choline + Glycerol 3-phosphate + H+  (cytosol)
   Genes: ECPA24_RS05385 or ECPA24_RS11090
   Rhea 16064; KEGG R01030; MetaNetX MNXR100410

148. anteisoheptadecanoyl-Diacylglycerol kinase, EC 2.7.1.107
   1,2-Dianteisoheptadecanoyl-sn-glycerol + ATP → ADP + H+ + 1,2-dianteisoheptadecanoyl-sn-glycerol 3-phosphate (14-methyl-hexadecanoyl, anteiso-C17)  (cytosol)
   Genes: ECPA24_RS02070 or ECPA24_RS18805
   MetaNetX MNXR28711

149. anteisopentadecanoyl-Diacylglycerol kinase, EC 2.7.1.107
   1,2-Dianteisopentadecanoyl-sn-glycerol + ATP → ADP + H+ + 1,2-dianteisopentadecanoyl-sn-glycerol 3-phosphate (12-methyl-tetradecanoyl, anteiso-C15)  (cytosol)
   Genes: ECPA24_RS18805 or ECPA24_RS02070
   MetaNetX MNXR28714

150. isoheptadecanoyl-Diacylglycerol kinase, EC 2.7.1.107
   1,2-Diisoheptadecanoyl-sn-glycerol + ATP → ADP + H+ + 1,2-diisoheptadecanoyl-sn-glycerol 3-phosphate (15-methyl-hexadecanoyl, iso-C17)  (cytosol)
   Genes: ECPA24_RS18805 or ECPA24_RS02070
   MetaNetX MNXR28710

151. isohexadecanoyl-Diacylglycerol kinase, EC 2.7.1.107
   1,2-Diisohexadecanoyl-sn-glycerol + ATP → ADP + H+ + 1,2-diisohexadecanoyl-sn-glycerol 3-phosphate (14-methyl-pentadecanoyl, iso-C16)  (cytosol)
   Genes: ECPA24_RS02070 or ECPA24_RS18805
   MetaNetX MNXR28715

152. isopentadecanoyl-Diacylglycerol kinase, EC 2.7.1.107
   1,2-Diisopentadecanoyl-sn-glycerol + ATP → ADP + H+ + 1,2-diisopentadecanoyl-sn-glycerol 3-phosphate (13-methyl-tetradecanoyl, iso-C15)  (cytosol)
   Genes: ECPA24_RS18805 or ECPA24_RS02070
   MetaNetX MNXR28713

153. isotetradecanoyl-Diacylglycerol kinase, EC 2.7.1.107
   1,2-Diisotetradecanoyl-sn-glycerol + ATP → ADP + H+ + 1,2-diisotetradecanoyl-sn-glycerol 3-phosphate (12-methyl-tridecanoyl, iso-C14)  (cytosol)
   Genes: ECPA24_RS02070 or ECPA24_RS18805
   MetaNetX MNXR28712

154. Lysophospholipase L1 (2-acylglycerophosphoethanolamine, n-C12:0), EC 3.1.1.5
   1-Acyl-sn-glycero-3-phosphoethanolamine (n-C12:0) + H2O → laurate + sn-Glycero-3-phosphoethanolamine + H+  (cytosol)
   Genes: ECPA24_RS03175
   MetaNetX MNXR94194

155. Glycerophosphodiester phosphodiesterase (Glycerophosphoethanolamine), EC 3.1.4.46
   sn-Glycero-3-phosphoethanolamine + H2O → Ethanolamine + Glycerol 3-phosphate + H+  (cytosol)
   Genes: ECPA24_RS05385 or ECPA24_RS11090
   MetaNetX MNXR2803

156. Lysophospholipase L1 (2-acylglycerophosphoethanolamine, n-C14:0), EC 3.1.1.5
   1-Acyl-sn-glycero-3-phosphoethanolamine (n-C14:0) + H2O → sn-Glycero-3-phosphoethanolamine + H+ + tetradecanoate (n-C14:0)  (cytosol)
   Genes: ECPA24_RS03175
   MetaNetX MNXR3277

157. Lysophospholipase L1 (2-acylglycerophosphoethanolamine, n-C14:1), EC 3.1.1.5
   1-Acyl-sn-glycero-3-phosphoethanolamine (n-C14:1) + H2O → sn-Glycero-3-phosphoethanolamine + H+ + tetradecenoate (n-C14:1)  (cytosol)
   Genes: ECPA24_RS03175
   MetaNetX MNXR94195

158. Lysophospholipase L1 (2-acylglycerophosphoethanolamine, n-C16:0), EC 3.1.1.5
   1-Acyl-sn-glycero-3-phosphoethanolamine (n-C16:0) + H2O → sn-Glycero-3-phosphoethanolamine + H+ + Hexadecanoate (n-C16:0)  (cytosol)
   Genes: ECPA24_RS03175
   MetaNetX MNXR3279

159. Lysophospholipase L1 (2-acylglycerophosphoethanolamine, n-C16:1), EC 3.1.1.5
   1-Acyl-sn-glycero-3-phosphoethanolamine (n-C16:1) + H2O → sn-Glycero-3-phosphoethanolamine + H+ + Hexadecenoate (n-C16:1)  (cytosol)
   Genes: ECPA24_RS03175
   MetaNetX MNXR94196

160. Lysophospholipase L1 (2-acylglycerophosphoethanolamine, n-C18:0), EC 3.1.1.5
   1-Acyl-sn-glycero-3-phosphoethanolamine (n-C18:0) + H2O → sn-Glycero-3-phosphoethanolamine + H+ + octadecanoate (n-C18:0)  (cytosol)
   Genes: ECPA24_RS03175
   MetaNetX MNXR80382

161. Lysophospholipase L1 (2-acylglycerophosphoethanolamine, n-C18:1), EC 3.1.1.5
   1-Acyl-sn-glycero-3-phosphoethanolamine (n-C18:1) + H2O → sn-Glycero-3-phosphoethanolamine + H+ + octadecenoate (n-C18:1)  (cytosol)
   Genes: ECPA24_RS03175
   MetaNetX MNXR80383

162. Lysophospholipase L1 (2-acylglycerophosphoglycerol, n-C12:0), EC 3.1.1.5
   1-Acyl-sn-glycero-3-phosphoglycerol (n-C12:0) + H2O → laurate + Glycerophosphoglycerol + H+  (cytosol)
   Genes: ECPA24_RS03175
   MetaNetX MNXR94197

163. Glycerophosphodiester phosphodiesterase (Glycerophosphoglycerol), EC 3.1.4.46
   Glycerophosphoglycerol + H2O → Glycerol 3-phosphate + Glycerol + H+  (cytosol)
   Genes: ECPA24_RS05385 or ECPA24_RS11090
   MetaNetX MNXR69183

164. Lysophospholipase L1 (2-acylglycerophosphoglycerol, n-C14:0), EC 3.1.1.5
   1-Acyl-sn-glycero-3-phosphoglycerol (n-C14:0) + H2O → Glycerophosphoglycerol + H+ + tetradecanoate (n-C14:0)  (cytosol)
   Genes: ECPA24_RS03175
   MetaNetX MNXR94198

165. Lysophospholipase L1 (2-acylglycerophosphoglycerol, n-C14:1), EC 3.1.1.5
   1-Acyl-sn-glycero-3-phosphoglycerol (n-C14:1) + H2O → Glycerophosphoglycerol + H+ + tetradecenoate (n-C14:1)  (cytosol)
   Genes: ECPA24_RS03175
   MetaNetX MNXR94199

166. Lysophospholipase L1 (2-acylglycerophosphoglycerol, n-C16:0), EC 3.1.1.5
   1-Acyl-sn-glycero-3-phosphoglycerol (n-C16:0) + H2O → Glycerophosphoglycerol + H+ + Hexadecanoate (n-C16:0)  (cytosol)
   Genes: ECPA24_RS03175
   MetaNetX MNXR94200

167. Lysophospholipase L1 (2-acylglycerophosphoglycerol, n-C16:1), EC 3.1.1.5
   1-Acyl-sn-glycero-3-phosphoglycerol (n-C16:1) + H2O → Glycerophosphoglycerol + H+ + Hexadecenoate (n-C16:1)  (cytosol)
   Genes: ECPA24_RS03175
   MetaNetX MNXR94201

168. Lysophospholipase L1 (2-acylglycerophosphoglycerol, n-C18:0), EC 3.1.1.5
   1-Acyl-sn-glycero-3-phosphoglycerol (n-C18:0) + H2O → Glycerophosphoglycerol + H+ + octadecanoate (n-C18:0)  (cytosol)
   Genes: ECPA24_RS03175
   MetaNetX MNXR94202

169. Lysophospholipase L1 (2-acylglycerophosphoglycerol, n-C18:1), EC 3.1.1.5
   1-Acyl-sn-glycero-3-phosphoglycerol (n-C18:1) + H2O → Glycerophosphoglycerol + H+ + octadecenoate (n-C18:1)  (cytosol)
   Genes: ECPA24_RS03175
   MetaNetX MNXR69346

170. Lysophospholipase L2 (2-acylglycerophosphotidate, n-C12:0), EC 3.1.1.5
   2-dodecanoyl-sn-glycerol 3-phosphate + H2O → laurate + Glycerol 3-phosphate + 2 H+  (cytosol)
   Genes: ECPA24_RS03175
   MetaNetX MNXR69347

171. Lysophospholipase L2 (2-acylglycerophosphotidate, n-C14:0), EC 3.1.1.5
   2-tetradecanoyl-sn-glycerol 3-phosphate + H2O → Glycerol 3-phosphate + 2 H+ + tetradecanoate (n-C14:0)  (cytosol)
   Genes: ECPA24_RS03175
   MetaNetX MNXR69348

172. Lysophospholipase L2 (2-acylglycerophosphotidate, n-C14:1), EC 3.1.1.5
   2-tetradec-7-enoyl-sn-glycerol 3-phosphate + H2O → Glycerol 3-phosphate + 2 H+ + tetradecenoate (n-C14:1)  (cytosol)
   Genes: ECPA24_RS03175
   MetaNetX MNXR69349

173. Lysophospholipase L2 (2-acylglycerophosphotidate, n-C16:0), EC 3.1.1.5
   2-hexadecanoyl-sn-glycerol 3-phosphate + H2O → Glycerol 3-phosphate + 2 H+ + Hexadecanoate (n-C16:0)  (cytosol)
   Genes: ECPA24_RS03175
   MetaNetX MNXR83224

174. Lysophospholipase L2 (2-acylglycerophosphotidate, n-C16:1), EC 3.1.1.5
   2-hexadec-9-enoyl-sn-glycerol 3-phosphate + H2O → Glycerol 3-phosphate + 2 H+ + Hexadecenoate (n-C16:1)  (cytosol)
   Genes: ECPA24_RS03175
   MetaNetX MNXR80385

175. Lysophospholipase L2 (2-acylglycerophosphotidate, n-C18:0), EC 3.1.1.5
   2-octadecanoyl-sn-glycerol 3-phosphate + H2O → Glycerol 3-phosphate + 2 H+ + octadecanoate (n-C18:0)  (cytosol)
   Genes: ECPA24_RS03175
   MetaNetX MNXR83225

176. Lysophospholipase L2 (2-acylglycerophosphotidate, n-C18:1), EC 3.1.1.5
   2-octadec-11-enoyl-sn-glycerol 3-phosphate + H2O → Glycerol 3-phosphate + 2 H+ + octadecenoate (n-C18:1)  (cytosol)
   Genes: ECPA24_RS03175
   MetaNetX MNXR69352

177. Lysophospholipase L2 (2-acylglycerophosphoethanolamine, n-C12:0), EC 3.1.1.5
   2-Acyl-sn-glycero-3-phosphoethanolamine (n-C12:0) + H2O → laurate + sn-Glycero-3-phosphoethanolamine + H+  (cytosol)
   Genes: ECPA24_RS03175
   MetaNetX MNXR94217

178. Lysophospholipase L2 (2-acylglycerophosphoethanolamine, n-C14:0), EC 3.1.1.5
   2-Acyl-sn-glycero-3-phosphoethanolamine (n-C14:0) + H2O → sn-Glycero-3-phosphoethanolamine + H+ + tetradecanoate (n-C14:0)  (cytosol)
   Genes: ECPA24_RS03175
   MetaNetX MNXR3312

179. Lysophospholipase L2 (2-acylglycerophosphoethanolamine, n-C14:1), EC 3.1.1.5
   2-Acyl-sn-glycero-3-phosphoethanolamine (n-C14:1) + H2O → sn-Glycero-3-phosphoethanolamine + H+ + tetradecenoate (n-C14:1)  (cytosol)
   Genes: ECPA24_RS03175
   MetaNetX MNXR94218

180. Lysophospholipase L2 (2-acylglycerophosphoethanolamine, n-C16:0), EC 3.1.1.5
   2-Acyl-sn-glycero-3-phosphoethanolamine (n-C16:0) + H2O → sn-Glycero-3-phosphoethanolamine + H+ + Hexadecanoate (n-C16:0)  (cytosol)
   Genes: ECPA24_RS03175
   MetaNetX MNXR69370

181. Lysophospholipase L2 (2-acylglycerophosphoethanolamine, n-C16:1), EC 3.1.1.5
   2-Acyl-sn-glycero-3-phosphoethanolamine (n-C16:1) + H2O → sn-Glycero-3-phosphoethanolamine + H+ + Hexadecenoate (n-C16:1)  (cytosol)
   Genes: ECPA24_RS03175
   MetaNetX MNXR94219

182. Lysophospholipase L2 (2-acylglycerophosphoethanolamine, n-C18:0), EC 3.1.1.5
   2-Acyl-sn-glycero-3-phosphoethanolamine (n-C18:0) + H2O → sn-Glycero-3-phosphoethanolamine + H+ + octadecanoate (n-C18:0)  (cytosol)
   Genes: ECPA24_RS03175
   MetaNetX MNXR69371

183. Lysophospholipase L2 (2-acylglycerophosphoethanolamine, n-C18:1), EC 3.1.1.5
   2-Acyl-sn-glycero-3-phosphoethanolamine (n-C18:1) + H2O → sn-Glycero-3-phosphoethanolamine + H+ + octadecenoate (n-C18:1)  (cytosol)
   Genes: ECPA24_RS03175
   MetaNetX MNXR94220

184. Lysophospholipase L2 (2-acylglycerophosphoglycerol, n-C12:0), EC 3.1.1.5
   2-Acyl-sn-glycero-3-phosphoglycerol (n-C12:0) + H2O → laurate + Glycerophosphoglycerol + H+  (cytosol)
   Genes: ECPA24_RS03175
   MetaNetX MNXR94221

185. Lysophospholipase L2 (2-acylglycerophosphoglycerol, n-C14:0), EC 3.1.1.5
   2-Acyl-sn-glycero-3-phosphoglycerol (n-C14:0) + H2O → Glycerophosphoglycerol + H+ + tetradecanoate (n-C14:0)  (cytosol)
   Genes: ECPA24_RS03175
   MetaNetX MNXR94222

186. Lysophospholipase L2 (2-acylglycerophosphoglycerol, n-C14:1), EC 3.1.1.5
   2-Acyl-sn-glycero-3-phosphoglycerol (n-C14:1) + H2O → Glycerophosphoglycerol + H+ + tetradecenoate (n-C14:1)  (cytosol)
   Genes: ECPA24_RS03175
   MetaNetX MNXR94223

187. Lysophospholipase L2 (2-acylglycerophosphoglycerol, n-C16:0), EC 3.1.1.5
   2-Acyl-sn-glycero-3-phosphoglycerol (n-C16:0) + H2O → Glycerophosphoglycerol + H+ + Hexadecanoate (n-C16:0)  (cytosol)
   Genes: ECPA24_RS03175
   MetaNetX MNXR94224

188. Lysophospholipase L2 (2-acylglycerophosphoglycerol, n-C16:1), EC 3.1.1.5
   2-Acyl-sn-glycero-3-phosphoglycerol (n-C16:1) + H2O → Glycerophosphoglycerol + H+ + Hexadecenoate (n-C16:1)  (cytosol)
   Genes: ECPA24_RS03175
   MetaNetX MNXR94225

189. Lysophospholipase L2 (2-acylglycerophosphoglycerol, n-C18:0), EC 3.1.1.5
   2-Acyl-sn-glycero-3-phosphoglycerol (n-C18:0) + H2O → Glycerophosphoglycerol + H+ + octadecanoate (n-C18:0)  (cytosol)
   Genes: ECPA24_RS03175
   MetaNetX MNXR94226

190. Lysophospholipase L2 (2-acylglycerophosphoglycerol, n-C18:1), EC 3.1.1.5
   2-Acyl-sn-glycero-3-phosphoglycerol (n-C18:1) + H2O → Glycerophosphoglycerol + H+ + octadecenoate (n-C18:1)  (cytosol)
   Genes: ECPA24_RS03175
   MetaNetX MNXR94227

Subsystem: Glycerophospholipid metabolism